# Metabolic pathways - Clostridium diolis (part 4 of 7)
KEGG pathway cdy01100
Organism: Clostridium diolis (Prokaryotes > Bacteria > Clostridia > Clostridium)
Genes are placed on KEGG's reference pathway by orthology. The organism may not use every step.

Pimeloyl-ACP biosynthesis, BioC-BioH pathway, malonyl-ACP => pimeloyl-ACP (module M00572, partly present)
2) Malonyl-[acp] methyl ester <=> 3-Ketoglutaryl-[acp] methyl ester. Malonyl-[acp] methyl ester + Malonyl-[acyl-carrier protein] <=> 3-Ketoglutaryl-[acp] methyl ester + CO2 + Acyl-carrier protein (R10115, EC 2.3.1.179). Catalysed by 3-oxoacyl-[acyl-carrier-protein] synthase II: fabF.
3) 3-Ketoglutaryl-[acp] methyl ester <=> 3-Hydroxyglutaryl-[acp] methyl ester. 3-Ketoglutaryl-[acp] methyl ester + NADPH + H+ <=> 3-Hydroxyglutaryl-[acp] methyl ester + NADP+ (R10116, EC 1.1.1.100). Catalysed by 3-oxoacyl-[acyl-carrier protein] reductase: fabG, F3K33_12265, F3K33_19950.
4) 3-Hydroxyglutaryl-[acp] methyl ester <=> Enoylglutaryl-[acp] methyl ester. 3-Hydroxyglutaryl-[acp] methyl ester <=> Enoylglutaryl-[acp] methyl ester + H2O (R10117, EC 4.2.1.59). Catalysed by 3-hydroxyacyl-[acyl-carrier-protein] dehydratase: fabZ.
5) Enoylglutaryl-[acp] methyl ester <=> Glutaryl-[acp] methyl ester. Reaction R10118. No gene is listed for this step.
6) Glutaryl-[acp] methyl ester <=> 3-Ketopimeloyl-[acp] methyl ester. Glutaryl-[acp] methyl ester + Malonyl-[acyl-carrier protein] <=> 3-Ketopimeloyl-[acp] methyl ester + CO2 + Acyl-carrier protein (R10119, EC 2.3.1.179). Catalysed by 3-oxoacyl-[acyl-carrier-protein] synthase II: fabF.
7) 3-Ketopimeloyl-[acp] methyl ester <=> 3-Hydroxypimeloyl-[acp] methyl ester. 3-Ketopimeloyl-[acp] methyl ester + NADPH + H+ <=> 3-Hydroxypimeloyl-[acp] methyl ester + NADP+ (R10120, EC 1.1.1.100). Catalysed by 3-oxoacyl-[acyl-carrier protein] reductase: fabG, F3K33_12265, F3K33_19950.
8) 3-Hydroxypimeloyl-[acp] methyl ester <=> Enoylpimeloyl-[acp] methyl ester. 3-Hydroxypimeloyl-[acp] methyl ester <=> Enoylpimeloyl-[acp] methyl ester + H2O (R10121, EC 4.2.1.59). Catalysed by 3-hydroxyacyl-[acyl-carrier-protein] dehydratase: fabZ.
9) Enoylpimeloyl-[acp] methyl ester <=> Pimeloyl-[acyl-carrier protein] methyl ester. Reaction R10122. No gene is listed for this step.
10) Pimeloyl-[acyl-carrier protein] methyl ester <=> Pimeloyl-[acyl-carrier protein]. Reaction R09725. No gene is listed for this step.

Adenine ribonucleotide degradation, AMP => Urate (module M00958, partly present)
1) AMP <=> IMP. Reaction R00181. No gene is listed for this step.
2) IMP <=> Inosine. IMP + H2O <=> Inosine + Orthophosphate (R01126, EC 3.1.3.5). Catalysed by 5'/3'-nucleotidase: surE (F3K33_05285); 2',3'-cyclic-nucleotide 2'-phosphodiesterase / 3'-nucleotidase / 5'-nucleotidase: F3K33_03605.
3) From the substrate of step 1: AMP <=> Adenosine. AMP + H2O <=> Adenosine + Orthophosphate (R00183, EC 3.1.3.5). Catalysed by 5'/3'-nucleotidase: surE; 2',3'-cyclic-nucleotide 2'-phosphodiesterase / 3'-nucleotidase / 5'-nucleotidase: F3K33_03605.
4) Adenosine <=> Inosine. Adenosine + H2O <=> Inosine + Ammonia (R01560, EC 3.5.4.4). Catalysed by purine-nucleoside/S-methyl-5'-thioadenosine phosphorylase / adenosine deaminase: pgeF (F3K33_06075).
5) Inosine <=> Hypoxanthine. Inosine + Orthophosphate <=> Hypoxanthine + alpha-D-Ribose 1-phosphate (R01863, EC 2.4.2.1). Catalysed by purine-nucleoside phosphorylase: deoD (F3K33_15845), deoD (F3K33_21180); purine-nucleoside/S-methyl-5'-thioadenosine phosphorylase / adenosine deaminase: pgeF; purine/pyrimidine-nucleoside phosphorylase: F3K33_08885.
6) Hypoxanthine <=> Xanthine. Hypoxanthine + NAD+ + H2O <=> Xanthine + NADH + H+ (R01768, EC 1.17.1.4). Catalysed by xanthine dehydrogenase FAD-binding subunit: F3K33_02745, F3K33_09900.
7) Xanthine <=> Urate. Xanthine + NAD+ + H2O <=> Urate + NADH + H+ (R02103, EC 1.17.1.4). Catalysed by xanthine dehydrogenase FAD-binding subunit: F3K33_02745, F3K33_09900.

Fatty acid biosynthesis, initiation (module M00082, partly present)
1) Acetyl-CoA <=> Malonyl-CoA. ATP + Acetyl-CoA + HCO3- <=> ADP + Orthophosphate + Malonyl-CoA (R00742, EC 6.4.1.2). Catalysed by acetyl-CoA carboxylase, biotin carboxylase subunit: F3K33_05640, accC (F3K33_13905); acetyl-CoA carboxylase carboxyl transferase subunit alpha: F3K33_05650; acetyl-CoA carboxylase carboxyl transferase subunit beta: F3K33_05645.
2) Malonyl-CoA <=> Malonyl-[acyl-carrier protein]. Malonyl-CoA + Acyl-carrier protein <=> CoA + Malonyl-[acyl-carrier protein] (R01626, EC 2.3.1.39). Catalysed by [acyl-carrier-protein] S-malonyltransferase: fabD (F3K33_05615).
3) From the substrate of step 1: Acetyl-CoA <=> Acetyl-[acyl-carrier protein]. Reaction R01624. No gene is listed for this step.
4) Acetyl-[acyl-carrier protein] + Malonyl-[acyl-carrier protein] <=> Acetoacetyl-[acp]. Reaction R04355 (fabF), as in step 1 of module M00083.
Alternative to steps 3-4: Acetyl-CoA + Malonyl-[acyl-carrier protein] <=> Acetoacetyl-[acp]. Acetyl-CoA + Malonyl-[acyl-carrier protein] <=> Acetoacetyl-[acp] + CoA + CO2 (R10707, EC 2.3.1.180). Catalysed by 3-oxoacyl-[acyl-carrier-protein] synthase III: F3K33_05605, F3K33_20630.

Molybdenum cofactor biosynthesis, GTP => molybdenum cofactor (module M00880, partly present)
1) GTP <=> (8S)-3',8-Cyclo-7,8-dihydroguanosine 5'-triphosphate. GTP + S-Adenosyl-L-methionine + Reduced acceptor <=> (8S)-3',8-Cyclo-7,8-dihydroguanosine 5'-triphosphate + 5'-Deoxyadenosine + L-Methionine + Acceptor (R09394, EC 4.1.99.22). Catalysed by GTP 3',8-cyclase: moaA (F3K33_02825), moaA (F3K33_09915), moaA (F3K33_19375).
2) (8S)-3',8-Cyclo-7,8-dihydroguanosine 5'-triphosphate <=> Precursor Z. (8S)-3',8-Cyclo-7,8-dihydroguanosine 5'-triphosphate + H2O <=> Precursor Z + Diphosphate (R11372, EC 4.6.1.17). Catalysed by cyclic pyranopterin monophosphate synthase: moaC (F3K33_02820), moaC (F3K33_09920), moaC (F3K33_19370).
3) Precursor Z <=> Molybdopterin. Reaction R09395. No gene is listed for this step.
4) Molybdopterin <=> Adenylated molybdopterin. ATP + Molybdopterin <=> Diphosphate + Adenylated molybdopterin (R09726, EC 2.7.7.75). Catalysed by molybdopterin adenylyltransferase: F3K33_19425.
5) Adenylated molybdopterin <=> Molybdoenzyme molybdenum cofactor. Adenylated molybdopterin + Molybdate <=> Molybdoenzyme molybdenum cofactor + AMP + H2O (R09735, EC 2.10.1.1). Catalysed by molybdopterin molybdotransferase: F3K33_19410.

Guanine ribonucleotide degradation, GMP => Urate (module M00959, partly present)
1) GMP <=> Guanosine. GMP + H2O <=> Guanosine + Orthophosphate (R01227, EC 3.1.3.5). Catalysed by 5'/3'-nucleotidase: surE; 2',3'-cyclic-nucleotide 2'-phosphodiesterase / 3'-nucleotidase / 5'-nucleotidase: F3K33_03605.
2) Guanosine <=> Guanine. Guanosine + Orthophosphate <=> Guanine + alpha-D-Ribose 1-phosphate (R02147, EC 2.4.2.1). Catalysed by purine-nucleoside phosphorylase: deoD; purine-nucleoside/S-methyl-5'-thioadenosine phosphorylase / adenosine deaminase: pgeF; purine/pyrimidine-nucleoside phosphorylase: F3K33_08885.
3) Guanine <=> Xanthine. Guanine + H2O <=> Xanthine + Ammonia (R01676, EC 3.5.4.3). Catalysed by guanine deaminase: guaD (F3K33_02700), guaD (F3K33_09835).
4) Xanthine <=> Urate. Reaction R02103 (F3K33_02745, F3K33_09900), as in step 7 of module M00958.

CDP-Abe biosynthesis, Glc-1P => CDP-Abe (module M01030, partly present)
1) D-Glucose 1-phosphate <=> CDP-glucose. CTP + D-Glucose 1-phosphate <=> Diphosphate + CDP-glucose (R00956, EC 2.7.7.33). Catalysed by glucose-1-phosphate cytidylyltransferase: rfbF (F3K33_13240).
2) CDP-glucose <=> CDP-4-dehydro-6-deoxy-D-glucose. CDP-glucose <=> CDP-4-dehydro-6-deoxy-D-glucose + H2O (R02426, EC 4.2.1.45). Catalysed by CDP-glucose 4,6-dehydratase: rfbG (F3K33_13235).
3) CDP-4-dehydro-6-deoxy-D-glucose <=> CDP-4-dehydro-3,6-dideoxy-D-glucose. CDP-4-dehydro-3,6-dideoxy-D-glucose + NAD+ + H2O <=> CDP-4-dehydro-6-deoxy-D-glucose + NADH + H+ (R03391, EC 1.17.1.1). Catalysed by CDP-4-dehydro-6-deoxyglucose reductase, E1: rfbH (F3K33_13230). Alternatively: CDP-4-dehydro-3,6-dideoxy-D-glucose + NADP+ + H2O <=> CDP-4-dehydro-6-deoxy-D-glucose + NADPH + H+ (R03392, EC 1.17.1.1). Catalysed by CDP-4-dehydro-6-deoxyglucose reductase, E1: rfbH.
4) CDP-4-dehydro-3,6-dideoxy-D-glucose <=> CDP-abequose. Reaction R08711. No gene is listed for this step.

Phenylalanine biosynthesis, chorismate => phenylpyruvate => phenylalanine (module M00024, partly present)
1) Chorismate <=> Prephenate (R01715, EC 5.4.99.5). Catalysed by chorismate mutase: F3K33_06925; chorismate mutase / prephenate dehydratase: pheA (F3K33_23310).
2) Prephenate <=> Phenylpyruvate. Prephenate <=> Phenylpyruvate + H2O + CO2 (R01373, EC 4.2.1.51). Catalysed by chorismate mutase / prephenate dehydratase: pheA.
3) Phenylpyruvate <=> L-Phenylalanine. L-Phenylalanine + 2-Oxoglutarate <=> Phenylpyruvate + L-Glutamate (R00694, EC 2.6.1.1, 2.6.1.9). Catalysed by aspartate aminotransferase: F3K33_11490, F3K33_22075; histidinol-phosphate aminotransferase: F3K33_07035, F3K33_08980; aspartate aminotransferase: F3K33_24465.

Tyrosine biosynthesis, chorismate => HPP => tyrosine (module M00025, partly present)
1) Chorismate <=> Prephenate. Reaction R01715 (F3K33_06925, pheA), as in step 1 of module M00024.
2) Prephenate <=> 3-(4-Hydroxyphenyl)pyruvate. Prephenate + NAD+ <=> 3-(4-Hydroxyphenyl)pyruvate + CO2 + NADH + H+ (R01728, EC 1.3.1.12). Catalysed by prephenate dehydrogenase: F3K33_23285.
3) 3-(4-Hydroxyphenyl)pyruvate <=> L-Tyrosine. L-Tyrosine + 2-Oxoglutarate <=> 3-(4-Hydroxyphenyl)pyruvate + L-Glutamate (R00734, EC 2.6.1.1, 2.6.1.9). Catalysed by aspartate aminotransferase: F3K33_11490, F3K33_22075; histidinol-phosphate aminotransferase: F3K33_07035, F3K33_08980; aspartate aminotransferase: F3K33_24465.

Polyamine biosynthesis, arginine => agmatine => putrescine => spermidine (module M00133, partly present)
1) L-Arginine <=> Agmatine. L-Arginine <=> Agmatine + CO2 (R00566, EC 4.1.1.19). Catalysed by arginine decarboxylase: F3K33_22600.
2) Agmatine <=> Putrescine. Reaction R01157. No gene is listed for this step.
3) New starting compound: S-Adenosyl-L-methionine <=> S-Adenosylmethioninamine. S-Adenosyl-L-methionine + H+ <=> S-Adenosylmethioninamine + CO2 (R00178, EC 4.1.1.50). Catalysed by S-adenosylmethionine decarboxylase: speD (F3K33_22605).
4) S-Adenosylmethioninamine + Putrescine <=> Spermidine. S-Adenosylmethioninamine + Putrescine <=> 5'-Methylthioadenosine + Spermidine (R01920, EC 2.5.1.16). Catalysed by spermidine synthase: speE (F3K33_22595).

Isoleucine biosynthesis, pyruvate => 2-oxobutanoate (module M00535, partly present)
1) Pyruvate <=> (R)-2-Methylmalate. Reaction R07399. No gene is listed for this step.
2) (R)-2-Methylmalate <=> 2-Methylmaleate. (R)-2-Methylmalate <=> 2-Methylmaleate + H2O (R03896, EC 4.2.1.35). Catalysed by 3-isopropylmalate/(R)-2-methylmalate dehydratase large subunit: leuC; 3-isopropylmalate/(R)-2-methylmalate dehydratase small subunit: leuD.
3) 2-Methylmaleate <=> D-erythro-3-Methylmalate. 2-Methylmaleate + H2O <=> D-erythro-3-Methylmalate (R03898, EC 4.2.1.35). Catalysed by 3-isopropylmalate/(R)-2-methylmalate dehydratase large subunit: leuC; 3-isopropylmalate/(R)-2-methylmalate dehydratase small subunit: leuD.
4) D-erythro-3-Methylmalate <=> 2-Oxobutanoate. 2-Oxobutanoate + CO2 + NADH + H+ <=> D-erythro-3-Methylmalate + NAD+ (R00994, EC 1.1.1.85). Catalysed by 3-isopropylmalate dehydrogenase: leuB.

Cysteine biosynthesis, methionine => cysteine (module M00609, partly present)
1) L-Methionine <=> S-Adenosyl-L-methionine. Orthophosphate + Diphosphate + S-Adenosyl-L-methionine <=> ATP + L-Methionine + H2O (R00177, EC 2.5.1.6). Catalysed by S-adenosylmethionine synthetase: F3K33_02480, F3K33_11335, F3K33_20725.
2) S-Adenosyl-L-methionine <=> S-Adenosyl-L-homocysteine. Reaction R10404. No gene is listed for this step.
3) S-Adenosyl-L-homocysteine <=> S-Ribosyl-L-homocysteine. S-Adenosyl-L-homocysteine + H2O <=> S-Ribosyl-L-homocysteine + Adenine (R00194, EC 3.2.2.9). Catalysed by adenosylhomocysteine nucleosidase: F3K33_25260.
4) S-Ribosyl-L-homocysteine <=> L-Homocysteine. S-Ribosyl-L-homocysteine <=> (S)-4,5-Dihydroxypentane-2,3-dione + L-Homocysteine (R01291, EC 4.4.1.21). Catalysed by S-ribosylhomocysteine lyase: F3K33_06635.
5) L-Homocysteine <=> L-Cystathionine. Reaction R10305. No gene is listed for this step.
6) L-Cystathionine <=> L-Cysteine. Reaction R01001. No gene is listed for this step.

Glutathione biosynthesis, glutamate => glutathione (module M00118, partly present)
1) L-Glutamate <=> gamma-L-Glutamyl-L-cysteine. ATP + L-Glutamate + L-Cysteine <=> ADP + Orthophosphate + gamma-L-Glutamyl-L-cysteine (R00894, EC 6.3.2.2). Catalysed by glutamate---cysteine ligase: gshAB (F3K33_09235).
2) gamma-L-Glutamyl-L-cysteine <=> Glutathione. ATP + gamma-L-Glutamyl-L-cysteine + Glycine <=> ADP + Orthophosphate + Glutathione (R00497, EC 6.3.2.3). Catalysed by glutamate---cysteine ligase / glutathione synthase: gshAB.

Acylglycerol degradation (module M00098, partly present)
1) Triacylglycerol <=> 1,2-Diacyl-sn-glycerol. Triacylglycerol + H2O <=> 1,2-Diacyl-sn-glycerol + Fatty acid (R02250, EC 3.1.1.3). Catalysed by triacylglycerol lipase: F3K33_13695.
2) 1,2-Diacyl-sn-glycerol <=> 1-Acylglycerol. 1,2-Diacyl-sn-glycerol + H2O <=> 1-Acylglycerol + Fatty acid (R02687, EC 3.1.1.3). Catalysed by triacylglycerol lipase: F3K33_13695.
3) 1-Acylglycerol <=> Glycerol. Reaction R01351. No gene is listed for this step.

UDP-Xyl/L-Ara biosynthesis, UDP-Glc => UDP-Xyl => UDP-L-Ala (module M00997, partly present)
1) UDP-glucose <=> UDP-glucuronate. UDP-glucose + H2O + 2 NAD+ <=> UDP-glucuronate + 2 NADH + 2 H+ (R00286, EC 1.1.1.22). Catalysed by UDPglucose 6-dehydrogenase: F3K33_24120.
2) UDP-glucuronate <=> UDP-D-xylose. UDP-glucuronate <=> UDP-D-xylose + CO2 (R01384, EC 4.1.1.35). Catalysed by UDP-glucuronate decarboxylase: F3K33_23985.
3) UDP-D-xylose <=> UDP-L-arabinose. Reaction R01473. No gene is listed for this step.

GDP-Man biosynthesis, Fru-6P => GDP-Man (module M01000, partly present)
1) D-Fructose 6-phosphate <=> D-Mannose 6-phosphate. D-Mannose 6-phosphate <=> D-Fructose 6-phosphate (R00772, EC 5.3.1.8). Catalysed by mannose-6-phosphate isomerase: F3K33_05230.
2) D-Mannose 6-phosphate <=> D-Mannose 1-phosphate. Reaction R01818. No gene is listed for this step.
3) D-Mannose 1-phosphate <=> GDP-mannose. GTP + D-Mannose 1-phosphate <=> Diphosphate + GDP-mannose (R00885, EC 2.7.7.13). Catalysed by mannose-1-phosphate guanylyltransferase: F3K33_01605, F3K33_24275.

Further reactions
Hexanoyl-CoA <=> trans-Hex-2-enoyl-CoA. Hexanoyl-CoA + FAD <=> trans-Hex-2-enoyl-CoA + FADH2 (R04751, EC 1.3.8.1). Catalysed by butyryl-CoA dehydrogenase: F3K33_01625, F3K33_10110.
3-Oxohexanoyl-CoA <=> Butanoyl-CoA + Acetyl-CoA. Acetyl-CoA + Butanoyl-CoA <=> CoA + 3-Oxohexanoyl-CoA (R01177, EC 2.3.1.9). Catalysed by acetyl-CoA C-acetyltransferase: F3K33_02355, F3K33_18480.
Butanoyl-CoA <=> Crotonoyl-CoA. Butanoyl-CoA + FAD <=> FADH2 + Crotonoyl-CoA (R01175, EC 1.3.8.1). Catalysed by butyryl-CoA dehydrogenase: F3K33_01625, F3K33_10110.
Crotonoyl-CoA <=> (S)-3-Hydroxybutanoyl-CoA. (S)-3-Hydroxybutanoyl-CoA <=> Crotonoyl-CoA + H2O (R03026, EC 4.2.1.150). Catalysed by short-chain-enoyl-CoA hydratase: F3K33_01620, F3K33_10105.
Acetoacetyl-CoA <=> Acetyl-CoA. 2 Acetyl-CoA <=> CoA + Acetoacetyl-CoA (R00238, EC 2.3.1.9). Catalysed by acetyl-CoA C-acetyltransferase: F3K33_02355, F3K33_18480.
4-Hydroxybutyryl-CoA <=> Crotonoyl-CoA. 4-Hydroxybutyryl-CoA <=> Crotonoyl-CoA + H2O (R10782, EC 4.2.1.120). Catalysed by 4-hydroxybutyryl-CoA dehydratase / vinylacetyl-CoA-Delta-isomerase: F3K33_10480.
Acetaldehyde <=> Acetyl-CoA. Acetaldehyde + CoA + NAD+ <=> Acetyl-CoA + NADH + H+ (R00228, EC 1.2.1.10). Catalysed by acetaldehyde dehydrogenase / alcohol dehydrogenase: adhE (F3K33_01540).
Propanal <=> Propanoyl-CoA. Propanal + NAD+ + CoA <=> Propanoyl-CoA + NADH + H+ (R09097, EC 1.2.1.87). Catalysed by propionaldehyde dehydrogenase: F3K33_19585, F3K33_20700, F3K33_20745.
2-Oxoglutarate + Acetyl-CoA <=> (R)-2-Hydroxybutane-1,2,4-tricarboxylate. Acetyl-CoA + H2O + 2-Oxoglutarate <=> (R)-2-Hydroxybutane-1,2,4-tricarboxylate + CoA (R00271, EC 2.3.3.14). Catalysed by homocitrate synthase NifV: nifV (F3K33_00395), F3K33_10025, F3K33_10030.
(R)-3-Hydroxybutanoyl-CoA <=> Crotonoyl-CoA. (R)-3-Hydroxybutanoyl-CoA <=> Crotonoyl-CoA + H2O (R03027, EC 4.2.1.55). Catalysed by 3-hydroxybutyryl-CoA dehydratase: F3K33_10125, F3K33_17010.
2-Oxoglutarate <=> L-Glutamate. L-Glutamate + NADP+ + H2O <=> 2-Oxoglutarate + Ammonia + NADPH + H+ (R00248, EC 1.4.1.13). Catalysed by glutamate synthase (NADPH) large chain: gltB (F3K33_21510); glutamate synthase (NADPH) small chain: gltA (F3K33_03735), gltA (F3K33_07620), F3K33_09075, gltA (F3K33_10900), F3K33_21505.
5'-Methylthioadenosine <=> 5-Methylthio-D-ribose. 5'-Methylthioadenosine + H2O <=> Adenine + 5-Methylthio-D-ribose (R01401, EC 3.2.2.9). Catalysed by adenosylhomocysteine nucleosidase: F3K33_25260.
5'-Methylthioadenosine <=> S-Methyl-5-thio-D-ribose 1-phosphate. 5'-Methylthioadenosine + Orthophosphate <=> Adenine + S-Methyl-5-thio-D-ribose 1-phosphate (R01402, EC 2.4.2.28). Catalysed by purine-nucleoside/S-methyl-5'-thioadenosine phosphorylase / adenosine deaminase: pgeF.
trans-Anhydromevalonate 5-phosphate <=> Isopentenyl phosphate. trans-Anhydromevalonate 5-phosphate <=> Isopentenyl phosphate + CO2 (R12895, EC 4.1.1.126). Catalysed by flavin prenyltransferase: F3K33_11535.
5-Aminopentanoate <=> 5-Oxopentanoate. 5-Aminopentanoate + 2-Oxoglutarate <=> 5-Oxopentanoate + L-Glutamate (R02274, EC 2.6.1.48). Catalysed by 4-aminobutyrate aminotransferase / (S)-3-amino-2-methylpropionate transaminase / 5-aminovalerate transaminase: gabT (F3K33_22230).
D-Glycerate <=> 2-Phospho-D-glycerate. D-Glycerate + ATP <=> 2-Phospho-D-glycerate + ADP (R08572, EC 2.7.1.165). Catalysed by glycerate 2-kinase: F3K33_22930.
2-Phosphoglycolate <=> Glycolate. 2-Phosphoglycolate + H2O <=> Glycolate + Orthophosphate (R01334, EC 3.1.3.18). Catalysed by phosphoglycolate phosphatase: F3K33_11905, F3K33_19125.
Uridine <=> alpha-D-Ribose 1-phosphate. Uridine + Orthophosphate <=> Uracil + alpha-D-Ribose 1-phosphate (R01876, EC 2.4.2.2, 2.4.2.3). Catalysed by uridine phosphorylase: udp (F3K33_15865); purine/pyrimidine-nucleoside phosphorylase: F3K33_08885.
1,4-Dihydroxy-2-naphthoate + all-trans-Polyprenyl diphosphate <=> Demethylmenaquinol. all-trans-Polyprenyl diphosphate + 1,4-Dihydroxy-2-naphthoate <=> Demethylmenaquinol + Diphosphate + CO2 (R10757, EC 2.5.1.74). Catalysed by 1,4-dihydroxy-2-naphthoate polyprenyltransferase: menA (F3K33_15120), F3K33_15280.
Demethylmenaquinol <=> Menaquinol. Demethylmenaquinol + S-Adenosyl-L-methionine <=> Menaquinol + S-Adenosyl-L-homocysteine (R09736, EC 2.1.1.163). Catalysed by demethylmenaquinone methyltransferase / 2-methoxy-6-polyprenyl-1,4-benzoquinol methylase: ubiE (F3K33_15110).
4-Hydroxy-3-polyprenylbenzoate <=> 2-Polyprenylphenol. 2-Polyprenylphenol + CO2 <=> 4-Hydroxy-3-polyprenylbenzoate (R04985, EC 4.1.1.98). Catalysed by flavin prenyltransferase: F3K33_11535.
2-Methoxy-6-all-trans-polyprenyl-1,4-benzoquinol <=> 5-Methoxy-2-methyl-3-(all-trans-polyprenyl)benzene-1,4-diol. S-Adenosyl-L-methionine + 2-Methoxy-6-all-trans-polyprenyl-1,4-benzoquinol <=> S-Adenosyl-L-homocysteine + 5-Methoxy-2-methyl-3-(all-trans-polyprenyl)benzene-1,4-diol (R09737, EC 2.1.1.201). Catalysed by demethylmenaquinone methyltransferase / 2-methoxy-6-polyprenyl-1,4-benzoquinol methylase: ubiE.
D-Glucuronate <=> L-Gulonate. L-Gulonate + NADP+ <=> D-Glucuronate + NADPH + H+ (R01481, EC 1.1.1.2). Catalysed by alcohol dehydrogenase (NADP+): F3K33_18785.
Xylitol <=> D-Xylulose. Xylitol + NAD+ <=> D-Xylulose + NADH + H+ (R01896, EC 1.1.1.14). Catalysed by L-iditol 2-dehydrogenase: F3K33_03160, F3K33_18790.
D-Xylulose <=> D-Xylulose 5-phosphate. ATP + D-Xylulose <=> ADP + D-Xylulose 5-phosphate (R01639, EC 2.7.1.17). Catalysed by xylulokinase: xylB (F3K33_12195), F3K33_18795.
4-Methylbenzyl alcohol <=> p-Tolualdehyde. 4-Methylbenzyl alcohol + NAD+ <=> p-Tolualdehyde + NADH + H+ (R05282, EC 1.1.1.90). Catalysed by aryl-alcohol dehydrogenase: F3K33_11570.
2-Methylbenzyl alcohol <=> 2-Methylbenzaldehyde. 2-Methylbenzyl alcohol + NAD+ <=> 2-Methylbenzaldehyde + NADH + H+ (R05348, EC 1.1.1.90). Catalysed by aryl-alcohol dehydrogenase: F3K33_11570.
3-Methylbenzyl alcohol <=> 3-Methylbenzaldehyde. 3-Methylbenzyl alcohol + NAD+ <=> 3-Methylbenzaldehyde + NADH + H+ (R05347, EC 1.1.1.90). Catalysed by aryl-alcohol dehydrogenase: F3K33_11570.
(3S)-3-Hydroxyadipyl-CoA <=> 3-Oxoadipyl-CoA. (3S)-3-Hydroxyadipyl-CoA + NAD+ <=> 3-Oxoadipyl-CoA + NADH + H+ (R06941, EC 1.1.1.157). Catalysed by 3-hydroxybutyryl-CoA dehydrogenase: F3K33_01640.
L-Leucine <=> 4-Methyl-2-oxopentanoate. L-Leucine + 2-Oxoglutarate <=> 4-Methyl-2-oxopentanoate + L-Glutamate (R01090, EC 2.6.1.42). Catalysed by branched-chain amino acid aminotransferase: F3K33_05470, F3K33_22065.
Oxaloacetate <=> L-Aspartate. L-Aspartate + 2-Oxoglutarate <=> Oxaloacetate + L-Glutamate (R00355, EC 2.6.1.1). Catalysed by aspartate aminotransferase: F3K33_11490, F3K33_22075; aspartate aminotransferase: F3K33_24465.
Indoleglycerol phosphate <=> Indole. Indoleglycerol phosphate <=> Indole + D-Glyceraldehyde 3-phosphate (R02340, EC 4.2.1.20). Catalysed by tryptophan synthase alpha chain: F3K33_08680; tryptophan synthase beta chain: trpB.
Nitrogen <=> Ammonia. 16 ATP + Nitrogen + 8 Reduced ferredoxin + 8 H+ + 16 H2O <=> 16 Orthophosphate + 16 ADP + 8 Oxidized ferredoxin + 2 Ammonia + Hydrogen (R05185, EC 1.18.6.1). Catalysed by nitrogenase molybdenum-iron protein alpha chain: F3K33_03490, F3K33_03530, F3K33_03585, F3K33_09980; nitrogenase iron protein NifH: nifH (F3K33_03545), nifH (F3K33_09965); nitrogenase molybdenum-iron protein beta chain: F3K33_03495, F3K33_03535, F3K33_03590, nifK (F3K33_09985).
CO2 <=> CO. CO + H2O + 2 Oxidized ferredoxin <=> CO2 + 2 Reduced ferredoxin + 2 H+ (R07157, EC 1.2.7.4). Catalysed by anaerobic carbon-monoxide dehydrogenase catalytic subunit: cooS (F3K33_15405), cooS (F3K33_25905).
CO2 <=> Formate. CO2 + Hydrogen <=> Formate (R12754, EC 1.17.98.5). Catalysed by formate dehydrogenase (hydrogenase) / hydrogen-dependent carbon dioxide reductase: F3K33_19415.
5,10-Methylenetetrahydrofolate <=> 5-Methyltetrahydrofolate. 5-Methyltetrahydrofolate + NAD+ <=> 5,10-Methylenetetrahydrofolate + NADH + H+ (R07168, EC 1.5.1.54). Catalysed by methionine synthase / methylenetetrahydrofolate reductase (NADH): F3K33_09065.
2-Oxo-3-hydroxy-4-phosphobutanoate <=> O-Phospho-4-hydroxy-L-threonine. O-Phospho-4-hydroxy-L-threonine + 2-Oxoglutarate <=> 2-Oxo-3-hydroxy-4-phosphobutanoate + L-Glutamate (R05085, EC 2.6.1.52). Catalysed by phosphoserine aminotransferase: serC.
D-Glyceraldehyde 3-phosphate <=> 3-Phospho-D-glycerate. D-Glyceraldehyde 3-phosphate + NADP+ + H2O <=> 3-Phospho-D-glycerate + NADPH + H+ (R01058, EC 1.2.1.9). Catalysed by glyceraldehyde-3-phosphate dehydrogenase (NADP+): F3K33_13130.
Cadaverine <=> 5-Aminopentanal. Cadaverine + 2-Oxoglutarate <=> 5-Aminopentanal + L-Glutamate (R12214, EC 2.6.1.82). Catalysed by putrescine aminotransferase: F3K33_25350.
Phosphoenolpyruvate <=> 3-Phosphonopyruvate (R00661, EC 5.4.2.9). Catalysed by phosphoenolpyruvate phosphomutase / 2-hydroxyethylphosphonate cytidylyltransferase: aepX (F3K33_22185).
3-Phosphonopyruvate <=> Phosphonoacetaldehyde. 3-Phosphonopyruvate <=> Phosphonoacetaldehyde + CO2 (R04053, EC 4.1.1.82). Catalysed by phosphonopyruvate decarboxylase: aepY (F3K33_22180).
2-Hydroxyethylphosphonate <=> Cytidine 5'-{[hydroxy(2-hydroxyethyl)phosphonoyl]phosphate}. 2-Hydroxyethylphosphonate + CTP <=> Cytidine 5'-{[hydroxy(2-hydroxyethyl)phosphonoyl]phosphate} + Diphosphate (R12498, EC 2.7.7.104). Catalysed by phosphoenolpyruvate phosphomutase / 2-hydroxyethylphosphonate cytidylyltransferase: aepX.
Thiamin monophosphate <=> Thiamine. Thiamin monophosphate + H2O <=> Thiamine + Orthophosphate (R02135, EC 3.1.3.100). Catalysed by ribosome biogenesis GTPase / thiamine phosphate phosphatase: rsgA (F3K33_06210).
Thiamine <=> Thiamin diphosphate. ATP + Thiamine <=> AMP + Thiamin diphosphate (R00619, EC 2.7.6.2). Catalysed by thiamine pyrophosphokinase: F3K33_06220.
2-trans,6-trans-Farnesal <=> Farnesoic acid. 2-trans,6-trans-Farnesal + NAD+ + H2O <=> Farnesoic acid + NADH + H+ (R08146, EC 1.2.1.3). Catalysed by aldehyde dehydrogenase (NAD+): F3K33_03985, F3K33_09710.
Dethiobiotin <=> Biotin. Dethiobiotin + Sulfur donor + 2 S-Adenosyl-L-methionine + 2 e- + 2 H+ <=> Biotin + 2 L-Methionine + 2 5'-Deoxyadenosine (R01078, EC 2.8.1.6). Catalysed by biotin synthase: hydE (F3K33_01520), bioB (F3K33_09485), hydE (F3K33_11680).
Starch <=> Maltodextrin. Starch + n H2O <=> (n+1) Maltodextrin (R11261, EC 3.2.1.68). Catalysed by isoamylase: glgX (F3K33_12610).
L-Threonine <=> 2-Oxobutanoate. L-Threonine <=> 2-Oxobutanoate + Ammonia (R00996, EC 4.3.1.19). Catalysed by threonine dehydratase: F3K33_08105.
7,8-Dihydroneopterin 3'-triphosphate <=> 6-Pyruvoyltetrahydropterin. 7,8-Dihydroneopterin 3'-triphosphate <=> 6-Pyruvoyltetrahydropterin + Triphosphate (R04286, EC 4.2.3.12). Catalysed by 6-pyruvoyltetrahydropterin/6-carboxytetrahydropterin synthase: F3K33_12970.
Ammonia <=> L-Glutamine. ATP + L-Glutamate + Ammonia <=> ADP + Orthophosphate + L-Glutamine (R00253, EC 6.3.1.2). Catalysed by glutamine synthetase: F3K33_02575, glnA (F3K33_21520).
2,4-Bis(acetamido)-2,4,6-trideoxy-beta-L-altropyranose <=> Pseudaminic acid. 2,4-Bis(acetamido)-2,4,6-trideoxy-beta-L-altropyranose + Phosphoenolpyruvate + H2O <=> Pseudaminic acid + Orthophosphate (R09841, EC 2.5.1.97). Catalysed by pseudaminic acid synthase: pseI (F3K33_21895).
(2R)-O-Phospho-3-sulfolactate <=> (2R)-3-Sulfolactate. (2R)-O-Phospho-3-sulfolactate + H2O <=> (2R)-3-Sulfolactate + Orthophosphate (R05789, EC 3.1.3.71). Catalysed by 2-phosphosulfolactate phosphatase: F3K33_00250.
Propanoyl-CoA <=> Propenoyl-CoA. Electron-transferring flavoprotein + Propanoyl-CoA <=> Reduced electron-transferring flavoprotein + Propenoyl-CoA (R04432, EC 1.3.8.1). Catalysed by butyryl-CoA dehydrogenase: F3K33_01625, F3K33_10110.
O-Phospho-L-homoserine <=> L-Threonine. O-Phospho-L-homoserine + H2O <=> L-Threonine + Orthophosphate (R01466, EC 4.2.3.1). Catalysed by threonine synthase: F3K33_06915.
Reduced FMN <=> FMN. Reduced FMN + NAD+ <=> FMN + NADH + H+ (R05705, EC 1.5.1.39). Catalysed by FMN reductase [NAD(P)H]: F3K33_14040.
Ascorbate <=> L-Ascorbate 6-phosphate. Protein N(pi)-phospho-L-histidine + Ascorbate <=> Protein histidine + L-Ascorbate 6-phosphate (R07671, EC 2.7.1.194). Catalysed by ascorbate PTS system EIIA or EIIAB component: F3K33_13835; ascorbate PTS system EIIB component: F3K33_13830; ascorbate PTS system EIIC component: F3K33_17100.
L-Ribulose 5-phosphate <=> D-Xylulose 5-phosphate (R05850, EC 5.1.3.4). Catalysed by L-ribulose-5-phosphate 4-epimerase: araD (F3K33_03185), F3K33_22820.
Acetoacetate <=> Acetone. Acetoacetate <=> Acetone + CO2 (R01366, EC 4.1.1.4). Catalysed by acetoacetate decarboxylase: F3K33_19600.
L-Serine <=> Pyruvate. L-Serine <=> Pyruvate + Ammonia (R00220, EC 4.3.1.17, 4.3.1.19). Catalysed by L-serine dehydratase: F3K33_11275, sdaAA (F3K33_23025), sdaAB (F3K33_23030); threonine dehydratase: F3K33_08105.
3-Aminopropanal <=> beta-Alanine. 3-Aminopropanal + NAD+ + H2O <=> beta-Alanine + NADH + H+ (R00904, EC 1.2.1.3). Catalysed by aldehyde dehydrogenase (NAD+): F3K33_03985, F3K33_09710.
dTDP-3-oxo-6-deoxy-D-glucose <=> dTDP-3-amino-3,6-dideoxy-D-glucose. dTDP-3-oxo-6-deoxy-D-glucose + L-Glutamate <=> dTDP-3-amino-3,6-dideoxy-D-glucose + 2-Oxoglutarate (R06423, EC 2.6.1.89). Catalysed by dTDP-3-amino-3,6-dideoxy-alpha-D-glucopyranose transaminase: F3K33_13285.
S-Adenosyl-L-methionine <=> S-Adenosyl-L-homocysteine. S-Adenosyl-L-methionine + DNA cytosine <=> S-Adenosyl-L-homocysteine + 5-Methylcytosine in DNA (R04858, EC 2.1.1.37). Catalysed by DNA (cytosine-5)-methyltransferase 1: dcm (F3K33_24710).
Sulfate <=> Adenylyl sulfate. ATP + Sulfate <=> Diphosphate + Adenylyl sulfate (R00529, EC 2.7.7.4). Catalysed by sulfate adenylyltransferase subunit 1: F3K33_21420; sulfate adenylyltransferase subunit 2: cysD (F3K33_21425).
Sulfite <=> Hydrogen sulfide. Hydrogen sulfide + 3 NADP+ + 3 H2O <=> Sulfite + 3 NADPH + 3 H+ (R00858, EC 1.8.1.2). Catalysed by anaerobic sulfite reductase subunit C: asrC (F3K33_04300); anaerobic sulfite reductase subunit A: asrA (F3K33_04290); anaerobic sulfite reductase subunit B: asrB (F3K33_04295).
Sulfite <=> Hydrogen sulfide. Hydrogen sulfide + 6 Oxidized ferredoxin + 3 H2O <=> Sulfite + 6 Reduced ferredoxin + 6 H+ (R00859, EC 1.8.7.1). Catalysed by sulfite reductase (ferredoxin): F3K33_11690.
Adenylyl sulfate <=> Sulfite. AMP + Sulfite + FAD <=> Adenylyl sulfate + FADH2 (R08553, EC 1.8.99.2). Catalysed by adenylylsulfate reductase, subunit A: F3K33_21435; adenylylsulfate reductase, subunit B: F3K33_21430.
1-Acyl-sn-glycerol 3-phosphate <=> Phosphatidate. Phosphatidate + CoA <=> 1-Acyl-sn-glycerol 3-phosphate + Acyl-CoA (R02241, EC 2.3.1.51). Catalysed by 1-acyl-sn-glycerol-3-phosphate acyltransferase: F3K33_03325, F3K33_08605, F3K33_25755.
2,5-Dioxopentanoate <=> 2-Oxoglutarate. 2,5-Dioxopentanoate + NADP+ + H2O <=> 2-Oxoglutarate + NADPH + H+ (R00264, EC 1.2.1.3). Catalysed by aldehyde dehydrogenase (NAD+): F3K33_03985, F3K33_09710.
(S)-1-Pyrroline-5-carboxylate <=> L-Proline. L-Proline + NAD+ <=> (S)-1-Pyrroline-5-carboxylate + NADH + H+ (R01248, EC 1.5.1.2). Catalysed by pyrroline-5-carboxylate reductase: proC.
4-Aminobutanoate <=> Succinate semialdehyde. 4-Aminobutanoate + 2-Oxoglutarate <=> Succinate semialdehyde + L-Glutamate (R01648, EC 2.6.1.19). Catalysed by 4-aminobutyrate aminotransferase / (S)-3-amino-2-methylpropionate transaminase / 5-aminovalerate transaminase: gabT.
Benzyl alcohol <=> Benzaldehyde. Benzyl alcohol + NAD+ <=> Benzaldehyde + NADH + H+ (R01763, EC 1.1.1.90). Catalysed by aryl-alcohol dehydrogenase: F3K33_11570.
L-Arogenate <=> L-Phenylalanine. L-Arogenate <=> L-Phenylalanine + H2O + CO2 (R00691, EC 4.2.1.51). Catalysed by chorismate mutase / prephenate dehydratase: pheA.
